# Metabolic pathways - Fusarium falciforme (part 3 of 11)
KEGG pathway ffc01100
Organism: Fusarium falciforme (Eukaryotes > Fungi > Ascomycetes > Sordariomycetes)
The steps and any description are KEGG's general ones. This genome's genes are matched to them by orthology.

[Lycopene biosynthesis, geranylgeranyl-PP => lycopene (module M00097, complete in this genome)]
2) Prephytoene diphosphate <=> 15-cis-Phytoene. Prephytoene diphosphate <=> Diphosphate + 15-cis-Phytoene (R04218, EC 2.5.1.32). Catalysed by 15-cis-phytoene synthase / lycopene beta-cyclase: NCS54_01343800.
3) 15-cis-Phytoene <=> 15,9'-dicis-Phytofluene. Reaction R09653. No gene is listed for this step.
4) 15,9'-dicis-Phytofluene <=> 9,15,9'-tricis-zeta-Carotene. Reaction R09654. No gene is listed for this step.
5) 9,15,9'-tricis-zeta-Carotene <=> 9,9'-dicis-zeta-Carotene. Reaction R09655. No gene is listed for this step.
6) 9,9'-dicis-zeta-Carotene <=> 7,9,9'-tricis-Neurosporene. Reaction R09656. No gene is listed for this step.
7) 7,9,9'-tricis-Neurosporene <=> 7,9,7',9'-tetracis-Lycopene. Reaction R09658. No gene is listed for this step.
8) 7,9,7',9'-tetracis-Lycopene <=> Lycopene. Reaction R07512. No gene is listed for this step.
9) From the product of step 2: 15-cis-Phytoene <=> all-trans-Phytofluene. 15-cis-Phytoene + Acceptor <=> all-trans-Phytofluene + Reduced acceptor (R09692, EC 1.3.99.30). Catalysed by phytoene desaturase (3,4-didehydrolycopene-forming): NCS54_01343900.
10) all-trans-Phytofluene <=> all-trans-zeta-Carotene. all-trans-Phytofluene + Acceptor <=> all-trans-zeta-Carotene + Reduced acceptor (R04787, EC 1.3.99.30). Catalysed by phytoene desaturase (3,4-didehydrolycopene-forming): NCS54_01343900.
11) all-trans-zeta-Carotene <=> all-trans-Neurosporene. all-trans-zeta-Carotene + Reduced acceptor + Oxygen <=> all-trans-Neurosporene + 2 H2O + Acceptor (R04798, EC 1.3.99.30). Catalysed by phytoene desaturase (3,4-didehydrolycopene-forming): NCS54_01343900.
12) all-trans-Neurosporene <=> Lycopene. all-trans-Neurosporene + Reduced acceptor + Oxygen <=> Lycopene + Acceptor + 2 H2O (R04800, EC 1.3.99.30). Catalysed by phytoene desaturase (3,4-didehydrolycopene-forming): NCS54_01343900.

[Pyrimidine deoxyribonucleotide biosynthesis, UDP => dTTP (module M00938, complete in this genome)]
1) UDP <=> dUDP. Reaction R02018 (NCS54_00532700, NCS54_01050500), as in step 7 of module M00053.
2) dUDP <=> dUTP. Reaction R02331 (NCS54_01168200), as in step 8 of module M00053.
3) dUTP <=> dUMP. dUTP + H2O <=> dUMP + Diphosphate (R02100, EC 3.6.1.23). Catalysed by dUTP diphosphatase: NCS54_00079600.
4) dUMP <=> dTMP. dUMP + 5,10-Methylenetetrahydrofolate <=> Dihydrofolate + dTMP (R02101, EC 2.1.1.45). Catalysed by thymidylate synthase: NCS54_00081900.
5) dTMP <=> dTDP. ATP + dTMP <=> ADP + dTDP (R02094, EC 2.7.4.9). Catalysed by dTMP kinase: NCS54_00999900.
6) dTDP <=> dTTP. ATP + dTDP <=> ADP + dTTP (R02093, EC 2.7.4.6). Catalysed by nucleoside-diphosphate kinase: NCS54_01168200.

[Thiamine biosynthesis, pyridoxal-5P => TMP/thiamine/TPP (module M00898, complete in this genome)]
1) Glycine + NAD+ <=> ADP-5-ethyl-4-methylthiazole-2-carboxylate. NAD+ + Glycine + [Protein]-L-cysteine <=> ADP-5-ethyl-4-methylthiazole-2-carboxylate + Nicotinamide + [Protein]-dehydroalanine + 3 H2O (R10685, EC 2.4.2.60). Catalysed by cysteine-dependent adenosine diphosphate thiazole synthase: NCS54_00810500.
2) ADP-5-ethyl-4-methylthiazole-2-carboxylate <=> 2-(2-Carboxy-4-methylthiazol-5-yl)ethyl phosphate. Reaction R10711. No gene is listed for this step.
3) New starting compound: Pyridoxal phosphate <=> 4-Amino-2-methyl-5-(phosphooxymethyl)pyrimidine. Pyridoxal phosphate + L-Histidine <=> 4-Amino-2-methyl-5-(phosphooxymethyl)pyrimidine (R10686). Catalysed by pyrimidine precursor biosynthesis enzyme: NCS54_00020100.
4) 4-Amino-2-methyl-5-(phosphooxymethyl)pyrimidine <=> 4-Amino-5-hydroxymethyl-2-methylpyrimidine diphosphate. ATP + 4-Amino-2-methyl-5-(phosphooxymethyl)pyrimidine <=> ADP + 4-Amino-5-hydroxymethyl-2-methylpyrimidine diphosphate (R04509, EC 2.7.4.7). Catalysed by hydroxymethylpyrimidine/phosphomethylpyrimidine kinase / thiaminase: NCS54_00833000.
5) 4-Amino-5-hydroxymethyl-2-methylpyrimidine diphosphate + 2-(2-Carboxy-4-methylthiazol-5-yl)ethyl phosphate <=> Thiamin monophosphate. 4-Amino-5-hydroxymethyl-2-methylpyrimidine diphosphate + 2-(2-Carboxy-4-methylthiazol-5-yl)ethyl phosphate <=> Thiamin monophosphate + Diphosphate + CO2 (R10712, EC 2.5.1.3). Catalysed by thiamine-phosphate diphosphorylase / hydroxyethylthiazole kinase: NCS54_00586700.
6) Thiamin monophosphate <=> Thiamine. Thiamin monophosphate + H2O <=> Thiamine + Orthophosphate (R02135, EC 3.1.3.1, 3.1.3.2). Catalysed by alkaline phosphatase: NCS54_00834900; acid phosphatase: NCS54_00957900, NCS54_01046800, NCS54_01318500, NCS54_01413500; low molecular weight phosphotyrosine protein phosphatase: NCS54_00721200.
7) Thiamine <=> Thiamin diphosphate. ATP + Thiamine <=> AMP + Thiamin diphosphate (R00619, EC 2.7.6.2). Catalysed by thiamine pyrophosphokinase: NCS54_00812100.

[Guanine ribonucleotide biosynthesis, IMP => GDP,GTP (module M00050, complete in this genome)]
1) IMP <=> Xanthosine 5'-phosphate. IMP + NAD+ + H2O <=> Xanthosine 5'-phosphate + NADH + H+ (R01130, EC 1.1.1.205). Catalysed by IMP dehydrogenase: NCS54_00142900.
2) Xanthosine 5'-phosphate <=> GMP. ATP + Xanthosine 5'-phosphate + Ammonia <=> AMP + Diphosphate + GMP (R01230, EC 6.3.5.2). Catalysed by GMP synthase (glutamine-hydrolysing): NCS54_01271300, NCS54_01381500. Alternatively: ATP + Xanthosine 5'-phosphate + L-Glutamine + H2O <=> AMP + Diphosphate + GMP + L-Glutamate (R01231, EC 6.3.5.2). Catalysed by GMP synthase (glutamine-hydrolysing): NCS54_01271300, NCS54_01381500.
3) GMP <=> GDP. ATP + GMP <=> ADP + GDP (R00332, EC 2.7.4.8). Catalysed by guanylate kinase: NCS54_00941500, NCS54_01163700.
4) GDP <=> GTP. ATP + GDP <=> ADP + GTP (R00330, EC 2.7.4.6). Catalysed by nucleoside-diphosphate kinase: NCS54_01168200.

[Pyrimidine ribonucleotide biosynthesis, UMP => UDP/UTP,CDP/CTP (module M00052, complete in this genome)]
1) UMP <=> UDP. ATP + UMP <=> ADP + UDP (R00158, EC 2.7.4.14). Catalysed by UMP-CMP kinase: NCS54_00556300, NCS54_00769500.
2) UDP <=> UTP. ATP + UDP <=> ADP + UTP (R00156, EC 2.7.4.6). Catalysed by nucleoside-diphosphate kinase: NCS54_01168200.
3) UTP <=> CTP. ATP + UTP + Ammonia <=> ADP + Orthophosphate + CTP (R00571, EC 6.3.4.2). Catalysed by CTP synthase: NCS54_01070300, NCS54_01131600. Alternatively: ATP + UTP + L-Glutamine + H2O <=> ADP + Orthophosphate + CTP + L-Glutamate (R00573, EC 6.3.4.2). Catalysed by CTP synthase: NCS54_01070300, NCS54_01131600.
4) CTP <=> CDP. ATP + CDP <=> ADP + CTP (R00570, EC 2.7.4.6). Catalysed by nucleoside-diphosphate kinase: NCS54_01168200.

[C1-unit interconversion, eukaryotes (module M00141, complete in this genome)]
1) Tetrahydrofolate <=> 5,10-Methylenetetrahydrofolate. 5,10-Methylenetetrahydrofolate + Glycine + H2O <=> Tetrahydrofolate + L-Serine (R00945, EC 2.1.2.1). Catalysed by glycine hydroxymethyltransferase: NCS54_00373200, NCS54_00523200, NCS54_00675000.
2) 5,10-Methylenetetrahydrofolate <=> 5,10-Methenyltetrahydrofolate. 5,10-Methylenetetrahydrofolate + NADP+ <=> 5,10-Methenyltetrahydrofolate + NADPH (R01220, EC 1.5.1.5). Catalysed by methylenetetrahydrofolate dehydrogenase (NADP+) / methenyltetrahydrofolate cyclohydrolase / formyltetrahydrofolate synthetase: NCS54_00680800. Alternatively: 5,10-Methylenetetrahydrofolate + NAD+ <=> 5,10-Methenyltetrahydrofolate + NADH (R01218, EC 1.5.1.15). Catalysed by methylenetetrahydrofolate dehydrogenase (NAD+): NCS54_00109300.
3) 5,10-Methenyltetrahydrofolate <=> 10-Formyltetrahydrofolate. 5,10-Methenyltetrahydrofolate + H2O <=> 10-Formyltetrahydrofolate + H+ (R01655, EC 3.5.4.9). Catalysed by methylenetetrahydrofolate dehydrogenase (NADP+) / methenyltetrahydrofolate cyclohydrolase / formyltetrahydrofolate synthetase: NCS54_00680800.
4) 10-Formyltetrahydrofolate <=> Tetrahydrofolate. Tetrahydrofolate + Formate + ATP <=> ADP + Orthophosphate + 10-Formyltetrahydrofolate (R00943, EC 6.3.4.3). Catalysed by methylenetetrahydrofolate dehydrogenase (NADP+) / methenyltetrahydrofolate cyclohydrolase / formyltetrahydrofolate synthetase: NCS54_00680800.

[Tyrosine degradation, tyrosine => homogentisate (module M00044, complete in this genome)]
1) L-Tyrosine <=> 3-(4-Hydroxyphenyl)pyruvate. L-Tyrosine + 2-Oxoglutarate <=> 3-(4-Hydroxyphenyl)pyruvate + L-Glutamate (R00734, EC 2.6.1.1, 2.6.1.5, 2.6.1.57, 2.6.1.9). Catalysed by histidinol-phosphate aminotransferase: NCS54_00281400; aromatic amino acid aminotransferase I / 2-aminoadipate transaminase: NCS54_00056900, NCS54_00456400, NCS54_00907800, NCS54_01236800; aspartate aminotransferase, cytoplasmic: NCS54_00257800, NCS54_01349000; aspartate aminotransferase, mitochondrial: NCS54_00669400.
2) 3-(4-Hydroxyphenyl)pyruvate <=> Homogentisate. 3-(4-Hydroxyphenyl)pyruvate + Oxygen <=> Homogentisate + CO2 (R02521, EC 1.13.11.27). Catalysed by 4-hydroxyphenylpyruvate dioxygenase: NCS54_00535700.
3) Homogentisate <=> 4-Maleylacetoacetate. Homogentisate + Oxygen <=> 4-Maleylacetoacetate (R02519, EC 1.13.11.5). Catalysed by homogentisate 1,2-dioxygenase: NCS54_00223200, NCS54_00374300, NCS54_00749800, NCS54_00866100, NCS54_01415900.
4) 4-Maleylacetoacetate <=> 4-Fumarylacetoacetate (R03181, EC 5.2.1.2). Catalysed by maleylacetoacetate isomerase: NCS54_00466600.
5) 4-Fumarylacetoacetate <=> Acetoacetate + Fumarate. Acetoacetate + Fumarate <=> 4-Fumarylacetoacetate + H2O (R01364, EC 3.7.1.2). Catalysed by fumarylacetoacetase: NCS54_00466500, NCS54_01074000, NCS54_01416000.

[Malonate semialdehyde pathway, propanoyl-CoA => acetyl-CoA (module M00013, complete in this genome)]
1) Propanoyl-CoA <=> Propenoyl-CoA. Reaction R04432 or R12356. No gene is listed for this step.
2) Propenoyl-CoA <=> 3-Hydroxypropionyl-CoA. 3-Hydroxypropionyl-CoA <=> Propenoyl-CoA + H2O (R03045, EC 4.2.1.17, 4.2.1.-). Catalysed by enoyl-CoA hydratase: NCS54_00583900, NCS54_00962800, NCS54_01433200; multifunctional beta-oxidation protein: NCS54_00280700, NCS54_00872200.
3) 3-Hydroxypropionyl-CoA <=> 3-Hydroxypropanoate. 3-Hydroxypropanoate + CoA <=> 3-Hydroxypropionyl-CoA + H2O (R03158, EC 3.1.2.4). Catalysed by 3-hydroxyisobutyryl-CoA hydrolase: NCS54_01150700.
4) 3-Hydroxypropanoate <=> 3-Oxopropanoate. 3-Hydroxypropanoate + NAD+ <=> 3-Oxopropanoate + NADH + H+ (R01608, EC 1.1.1.59). Catalysed by 3-hydroxyisobutyrate/3-hydroxypropionate dehydrogenase: NCS54_00232100, NCS54_00749000, NCS54_00924800, NCS54_01286600, NCS54_01287100, NCS54_01294200, NCS54_01299400, NCS54_01435700.
5) 3-Oxopropanoate <=> Acetyl-CoA. 3-Oxopropanoate + CoA + NAD+ <=> Acetyl-CoA + CO2 + NADH + H+ (R00705, EC 1.2.1.18, 1.2.1.27). Catalysed by malonate-semialdehyde dehydrogenase (acetylating) / methylmalonate-semialdehyde dehydrogenase: NCS54_00101900, NCS54_00752900, NCS54_01291600. Alternatively: 3-Oxopropanoate + CoA + NADP+ <=> Acetyl-CoA + CO2 + NADPH + H+ (R00706, EC 1.2.1.18). Catalysed by malonate-semialdehyde dehydrogenase (acetylating) / methylmalonate-semialdehyde dehydrogenase: NCS54_00101900, NCS54_00752900, NCS54_01291600.

[Biotin biosynthesis, pimeloyl-ACP/CoA => biotin (module M00123, complete in this genome)]
1) Pimeloyl-[acyl-carrier protein] <=> 8-Amino-7-oxononanoate. Pimeloyl-[acyl-carrier protein] + L-Alanine <=> 8-Amino-7-oxononanoate + Acyl-carrier protein + CO2 (R10124, EC 2.3.1.47). Catalysed by 8-amino-7-oxononanoate synthase: NCS54_00764900, NCS54_00994000.
2) New starting compound: Pimeloyl-CoA <=> 8-Amino-7-oxononanoate. Pimeloyl-CoA + L-Alanine <=> 8-Amino-7-oxononanoate + CoA + CO2 (R03210, EC 2.3.1.47). Catalysed by 8-amino-7-oxononanoate synthase: NCS54_00764900, NCS54_00994000.
3) 8-Amino-7-oxononanoate <=> 7,8-Diaminononanoate. S-Adenosyl-L-methionine + 8-Amino-7-oxononanoate <=> S-Adenosyl-4-methylthio-2-oxobutanoate + 7,8-Diaminononanoate (R03231, EC 2.6.1.62). Catalysed by bifunctional dethiobiotin synthetase / spermidine---8-amino-7-oxononanoate transaminase: NCS54_00993900.
4) 7,8-Diaminononanoate <=> Dethiobiotin. ATP + 7,8-Diaminononanoate + CO2 <=> ADP + Orthophosphate + Dethiobiotin (R03182, EC 6.3.3.3). Catalysed by bifunctional dethiobiotin synthetase / spermidine---8-amino-7-oxononanoate transaminase: NCS54_00993900.
5) Dethiobiotin <=> Biotin. Dethiobiotin + Sulfur donor + 2 S-Adenosyl-L-methionine + 2 e- + 2 H+ <=> Biotin + 2 L-Methionine + 2 5'-Deoxyadenosine (R01078, EC 2.8.1.6). Catalysed by biotin synthase: NCS54_00164100.

[Galacturonate degradation, fungi, galacturonate => glycerol (module M00630, complete in this genome)]
1) D-Galacturonate <=> L-Galactonate. L-Galactonate + NADP+ <=> D-Galacturonate + NADPH + H+ (R07676, EC 1.1.1.365, 1.1.1.-). Catalysed by D-galacturonate reductase: NCS54_01160300; D-galacturonate reductase: NCS54_00441100. Alternatively: L-Galactonate + NAD+ <=> D-Galacturonate + NADH + H+ (R10565, EC 1.1.1.-). Catalysed by D-galacturonate reductase: NCS54_01160300.
2) L-Galactonate <=> 2-Dehydro-3-deoxy-L-galactonate. L-Galactonate <=> 2-Dehydro-3-deoxy-L-galactonate + H2O (R10532, EC 4.2.1.146). Catalysed by L-galactonate dehydratase: NCS54_00305100, NCS54_00875300.
3) 2-Dehydro-3-deoxy-L-galactonate <=> L-Glyceraldehyde. 2-Dehydro-3-deoxy-L-galactonate <=> Pyruvate + L-Glyceraldehyde (R10550, EC 4.1.2.54). Catalysed by L-threo-3-deoxy-hexylosonate aldolase: NCS54_01160200.
4) L-Glyceraldehyde <=> Glycerol. L-Glyceraldehyde + NADPH + H+ <=> Glycerol + NADP+ (R10563, EC 1.1.1.372). Catalysed by L-glyceraldehyde reductase: NCS54_00355700, NCS54_00800700.

[N-glycan precursor trimming (module M00073, complete in this genome)]
1) (Glc)3 (GlcNAc)2 (Man)9 (Asn)1 <=> (Glc)2 (GlcNAc)2 (Man)9 (Asn)1. H2O + G00009 <=> beta-D-Glucose + G00171 (R05979, EC 3.2.1.106). Catalysed by mannosyl-oligosaccharide glucosidase: NCS54_01171100.
2) (Glc)2 (GlcNAc)2 (Man)9 (Asn)1 <=> (Glc)1 (GlcNAc)2 (Man)9 (Asn)1. H2O + G00171 <=> D-Glucose + G00010 (R05980, EC 3.2.1.207). Catalysed by mannosyl-oligosaccharide alpha-1,3-glucosidase: NCS54_01168300.
3) (Glc)1 (GlcNAc)2 (Man)9 (Asn)1 <=> (GlcNAc)2 (Man)9 (Asn)1. H2O + G00010 <=> D-Glucose + G00011 (R05981, EC 3.2.1.207). Catalysed by mannosyl-oligosaccharide alpha-1,3-glucosidase: NCS54_01168300.
4) (GlcNAc)2 (Man)9 (Asn)1 <=> (GlcNAc)2 (Man)8 (Asn)1. H2O + G00011 <=> D-Mannose + G10694 (R06722, EC 3.2.1.209). Catalysed by endoplasmic reticulum Man9GlcNAc2 1,2-alpha-mannosidase: NCS54_00089500.
5) (GlcNAc)2 (Man)8 (Asn)1 <=> (GlcNAc)2 (Man)5 (Asn)1. G10694 + 3 H2O <=> G00012 + 3 D-Mannose (R12479, EC 3.2.1.113). Catalysed by mannosyl-oligosaccharide alpha-1,2-mannosidase: NCS54_00012800, NCS54_00108200, NCS54_00144900, NCS54_00181300, NCS54_00304800, NCS54_00476100, NCS54_00521700, NCS54_00690900.

[GABA (gamma-Aminobutyrate) shunt (module M00027, complete in this genome)]
1) L-Glutamate <=> 4-Aminobutanoate. L-Glutamate <=> 4-Aminobutanoate + CO2 (R00261, EC 4.1.1.15). Catalysed by glutamate decarboxylase: NCS54_00026200, NCS54_00547000.
2) 4-Aminobutanoate <=> Succinate semialdehyde. 4-Aminobutanoate + 2-Oxoglutarate <=> Succinate semialdehyde + L-Glutamate (R01648, EC 2.6.1.19). Catalysed by 4-aminobutyrate aminotransferase / (S)-3-amino-2-methylpropionate transaminase: NCS54_00578700, NCS54_00933400, NCS54_01035500.
3) Succinate semialdehyde <=> Succinate. Succinate semialdehyde + NAD+ + H2O <=> Succinate + NADH + H+ (R00713, EC 1.2.1.16). Catalysed by succinate-semialdehyde dehydrogenase / glutarate-semialdehyde dehydrogenase: NCS54_00143800, NCS54_00480700, NCS54_00495000, NCS54_00578600, NCS54_00754800, NCS54_00804600, NCS54_00924500, NCS54_00933300, NCS54_01435400. Alternatively: Succinate semialdehyde + NADP+ + H2O <=> Succinate + NADPH + H+ (R00714, EC 1.2.1.16, 1.2.1.79). Catalysed by succinate-semialdehyde dehydrogenase / glutarate-semialdehyde dehydrogenase: NCS54_00143800, NCS54_00480700, NCS54_00495000, NCS54_00578600, NCS54_00754800, NCS54_00804600, NCS54_00924500, NCS54_00933300, NCS54_01435400.

[Methionine degradation (module M00035, complete in this genome)]
1) L-Methionine <=> S-Adenosyl-L-methionine. Reaction R00177 (NCS54_00108900), as in step 1 of module M00034.
2) S-Adenosyl-L-methionine <=> S-Adenosyl-L-homocysteine. S-Adenosyl-L-methionine + DNA cytosine <=> S-Adenosyl-L-homocysteine + 5-Methylcytosine in DNA (R04858, EC 2.1.1.37). Catalysed by DNA (cytosine-5)-methyltransferase 1: NCS54_00419400, NCS54_00666300.
3) S-Adenosyl-L-homocysteine <=> L-Homocysteine. S-Adenosyl-L-homocysteine + H2O <=> Adenosine + L-Homocysteine (R00192, EC 3.13.2.1). Catalysed by adenosylhomocysteinase: NCS54_01028600.
4) L-Serine + L-Homocysteine <=> L-Cystathionine. L-Serine + L-Homocysteine <=> L-Cystathionine + H2O (R01290, EC 4.2.1.22). Catalysed by cystathionine beta-synthase: NCS54_00614000, NCS54_01412400.

[Adenine ribonucleotide biosynthesis, IMP => ADP,ATP (module M00049, complete in this genome)]
1) IMP <=> N6-(1,2-Dicarboxyethyl)-AMP. GTP + IMP + L-Aspartate <=> GDP + Orthophosphate + N6-(1,2-Dicarboxyethyl)-AMP (R01135, EC 6.3.4.4). Catalysed by adenylosuccinate synthase: NCS54_00668800, NCS54_01129800.
2) N6-(1,2-Dicarboxyethyl)-AMP <=> AMP. N6-(1,2-Dicarboxyethyl)-AMP <=> Fumarate + AMP (R01083, EC 4.3.2.2). Catalysed by adenylosuccinate lyase: NCS54_00819000.
3) AMP => ADP. ATP + AMP <=> 2 ADP (R00127, EC 2.7.4.3). Catalysed by adenylate kinase: NCS54_00670500; adenylate kinase: NCS54_01120600. Alternatively: Nucleoside triphosphate + AMP <=> NDP + ADP (R00333, EC 2.7.4.10). Catalysed by nucleoside-triphosphate--adenylate kinase: NCS54_01230400.
4) ADP <=> ATP. ATP + NDP <=> ADP + Nucleoside triphosphate (R00331, EC 2.7.4.6). Catalysed by nucleoside-diphosphate kinase: NCS54_01168200.

[Formaldehyde assimilation, xylulose monophosphate pathway (module M00344, complete in this genome)]
1) Formaldehyde <=> Glycerone. D-Xylulose 5-phosphate + Formaldehyde <=> D-Glyceraldehyde 3-phosphate + Glycerone (R01440, EC 2.2.1.3). Catalysed by dihydroxyacetone synthase: NCS54_00784900, NCS54_01217300, NCS54_01246900, NCS54_01294400.
2) Glycerone <=> Glycerone phosphate. ATP + Glycerone <=> ADP + Glycerone phosphate (R01011, EC 2.7.1.29). Catalysed by triose/dihydroxyacetone kinase / FAD-AMP lyase (cyclizing): NCS54_00864000, NCS54_01150900, NCS54_01503900.
3) Glycerone phosphate <=> D-Fructose 1,6-bisphosphate. D-Fructose 1,6-bisphosphate <=> Glycerone phosphate + D-Glyceraldehyde 3-phosphate (R01068, EC 4.1.2.13). Catalysed by fructose-bisphosphate aldolase, class II: NCS54_00790900, NCS54_01217200, NCS54_01251600, NCS54_01409500.
4) D-Fructose 1,6-bisphosphate <=> D-Fructose 6-phosphate. D-Fructose 1,6-bisphosphate + H2O <=> D-Fructose 6-phosphate + Orthophosphate (R00762, EC 3.1.3.11). Catalysed by fructose-1,6-bisphosphatase I: NCS54_00302500.

[Assimilatory sulfate reduction, sulfate => H2S (module M00176, complete in this genome)]
1) Sulfate <=> Adenylyl sulfate. ATP + Sulfate <=> Diphosphate + Adenylyl sulfate (R00529, EC 2.7.7.4). Catalysed by sulfate adenylyltransferase: NCS54_00432500.
2) Adenylyl sulfate <=> 3'-Phosphoadenylyl sulfate. ATP + Adenylyl sulfate <=> ADP + 3'-Phosphoadenylyl sulfate (R00509, EC 2.7.1.25). Catalysed by adenylylsulfate kinase: NCS54_00052200.
3) 3'-Phosphoadenylyl sulfate <=> Sulfite. Thioredoxin + 3'-Phosphoadenylyl sulfate <=> Thioredoxin disulfide + Sulfite + Adenosine 3',5'-bisphosphate (R02021, EC 1.8.4.8). Catalysed by phosphoadenosine phosphosulfate reductase: NCS54_00415400.
4) Sulfite <=> Hydrogen sulfide. Hydrogen sulfide + 3 NADP+ + 3 H2O <=> Sulfite + 3 NADPH + 3 H+ (R00858, EC 1.8.1.2). Catalysed by sulfite reductase (NADPH) flavoprotein alpha-component: NCS54_00381900; sulfite reductase (NADPH) hemoprotein beta-component: NCS54_00809100.

[Glycine cleavage system (module M00621, complete in this genome)]
1) Glycine + Lipoylprotein <=> [Protein]-S8-aminomethyldihydrolipoyllysine + CO2 (R03425, EC 1.4.4.2). Catalysed by glycine cleavage system P protein (glycine dehydrogenase): NCS54_00373000.
2) [Protein]-S8-aminomethyldihydrolipoyllysine + Tetrahydrofolate <=> Dihydrolipoylprotein + 5,10-Methylenetetrahydrofolate + Ammonia (R04125, EC 2.1.2.10). Catalysed by glycine cleavage system T protein (aminomethyltransferase): NCS54_00070600.
3) Dihydrolipoylprotein <=> Lipoylprotein. Dihydrolipoylprotein + NAD+ <=> Lipoylprotein + NADH + H+ (R03815, EC 1.8.1.4). Catalysed by dihydrolipoyl dehydrogenase: NCS54_00511500.
4) From the substrate of step 2: Glycine + Tetrahydrofolate <=> Ammonia + 5,10-Methylenetetrahydrofolate. Glycine + Tetrahydrofolate + NAD+ <=> 5,10-Methylenetetrahydrofolate + Ammonia + CO2 + NADH + H+ (R01221, EC 1.4.1.27). Catalysed by glycine cleavage system P protein (glycine dehydrogenase): NCS54_00373000; dihydrolipoyl dehydrogenase: NCS54_00511500; glycine cleavage system T protein (aminomethyltransferase): NCS54_00070600; glycine cleavage system H protein: NCS54_00373100, NCS54_01000500.

[Galactose degradation, Leloir pathway, galactose => alpha-D-glucose-1P (module M00632, complete in this genome)]
1) D-Galactose <=> alpha-D-Galactose (R10619, EC 5.1.3.3). Catalysed by aldose 1-epimerase: NCS54_00541500, NCS54_01289100.
2) alpha-D-Galactose <=> alpha-D-Galactose 1-phosphate. ATP + alpha-D-Galactose <=> ADP + alpha-D-Galactose 1-phosphate (R01092, EC 2.7.1.6). Catalysed by galactokinase: NCS54_00787600.
3) alpha-D-Galactose 1-phosphate + UDP-glucose <=> UDP-alpha-D-galactose + D-Glucose 1-phosphate. UDP-glucose + alpha-D-Galactose 1-phosphate <=> D-Glucose 1-phosphate + UDP-alpha-D-galactose (R00955, EC 2.7.7.12). Catalysed by UDPglucose--hexose-1-phosphate uridylyltransferase: NCS54_01022700.
4) UDP-alpha-D-galactose <=> UDP-glucose. UDP-glucose <=> UDP-alpha-D-galactose (R00291, EC 5.1.3.2). Catalysed by UDP-glucose 4-epimerase: NCS54_00937500, NCS54_01019400.

[Assimilatory nitrate reduction, nitrate => ammonia (module M00531, complete in this genome)]
1) Nitrate <=> Nitrite. Nitrite + NAD+ + H2O <=> Nitrate + NADH + H+ (R00794, EC 1.7.1.1, 1.7.1.2). Catalysed by nitrate reductase (NAD(P)H): NCS54_00464900, NCS54_01268400. Alternatively: Nitrite + NADP+ + H2O <=> Nitrate + NADPH + H+ (R00796, EC 1.7.1.2, 1.7.1.3). Catalysed by nitrate reductase (NAD(P)H): NCS54_00464900, NCS54_01268400.
2) Nitrite <=> Ammonia. Ammonia + 3 NAD+ + 2 H2O <=> Nitrite + 3 NADH + 3 H+ (R00787, EC 1.7.1.4). Catalysed by nitrite reductase (NAD(P)H): NCS54_00388600. Alternatively: Ammonia + 3 NADP+ + 2 H2O <=> Nitrite + 3 NADPH + 3 H+ (R00789, EC 1.7.1.4). Catalysed by nitrite reductase (NAD(P)H): NCS54_00388600.

[Leucine biosynthesis, 2-oxoisovalerate => 2-oxoisocaproate (module M00432, complete in this genome)]
1) 3-Methyl-2-oxobutanoic acid + Acetyl-CoA <=> alpha-Isopropylmalate. alpha-Isopropylmalate + CoA <=> Acetyl-CoA + 3-Methyl-2-oxobutanoic acid + H2O (R01213, EC 2.3.3.13). Catalysed by 2-isopropylmalate synthase: NCS54_01183800.
2) alpha-Isopropylmalate => (2R,3S)-3-Isopropylmalate. alpha-Isopropylmalate <=> 2-Isopropylmaleate + H2O (R03968, EC 4.2.1.33). Catalysed by 3-isopropylmalate dehydratase: NCS54_00275300. Then: (2R,3S)-3-Isopropylmalate <=> 2-Isopropylmaleate + H2O (R04001, EC 4.2.1.33). Catalysed by 3-isopropylmalate dehydratase: NCS54_00275300.
3) (2R,3S)-3-Isopropylmalate <=> 4-Methyl-2-oxopentanoate. (2R,3S)-3-Isopropylmalate + NAD+ <=> (2S)-2-Isopropyl-3-oxosuccinate + NADH + H+ (R04426, EC 1.1.1.85). Catalysed by 3-isopropylmalate dehydrogenase: NCS54_00597800, NCS54_01276000, NCS54_01298200. Then: 4-Methyl-2-oxopentanoate + CO2 <=> (2S)-2-Isopropyl-3-oxosuccinate (R01652). Non-enzymatic.

[Fatty acid biosynthesis, initiation (module M00082, complete in this genome)]
1) Acetyl-CoA <=> Malonyl-CoA. ATP + Acetyl-CoA + HCO3- <=> ADP + Orthophosphate + Malonyl-CoA (R00742, EC 6.4.1.2). Catalysed by acetyl-CoA carboxylase / biotin carboxylase 1: NCS54_00610800.
2) Malonyl-CoA <=> Malonyl-[acyl-carrier protein]. Malonyl-CoA + Acyl-carrier protein <=> CoA + Malonyl-[acyl-carrier protein] (R01626, EC 2.3.1.86). Catalysed by fatty acid synthase subunit beta, fungi type: NCS54_01273000, NCS54_01495800.
3) From the substrate of step 1: Acetyl-CoA <=> Acetyl-[acyl-carrier protein]. Acetyl-CoA + Acyl-carrier protein <=> CoA + Acetyl-[acyl-carrier protein] (R01624, EC 2.3.1.86). Catalysed by fatty acid synthase subunit beta, fungi type: NCS54_01273000, NCS54_01495800.
4) Acetyl-[acyl-carrier protein] + Malonyl-[acyl-carrier protein] <=> Acetoacetyl-[acp]. Reaction R04355 (NCS54_01273100, NCS54_00590400), as in step 1 of module M00083.

[Triacylglycerol biosynthesis (module M00089, complete in this genome)]
1) sn-Glycerol 3-phosphate <=> 1-Acyl-sn-glycerol 3-phosphate. sn-Glycerol 3-phosphate + Acyl-CoA <=> 1-Acyl-sn-glycerol 3-phosphate + CoA (R00851, EC 2.3.1.15). Catalysed by glycerol-3-phosphate O-acyltransferase / dihydroxyacetone phosphate acyltransferase: NCS54_00394100.
2) 1-Acyl-sn-glycerol 3-phosphate <=> Phosphatidate. Phosphatidate + CoA <=> 1-Acyl-sn-glycerol 3-phosphate + Acyl-CoA (R02241, EC 2.3.1.51). Catalysed by lysophosphatidate acyltransferase: NCS54_00601300; lysophospholipid acyltransferase: NCS54_00848600; TAG lipase / steryl ester hydrolase / phospholipase A2 / LPA acyltransferase: NCS54_01110600; 1-acylglycerol-3-phosphate O-acyltransferase: NCS54_01242900.
3) Phosphatidate <=> 1,2-Diacyl-sn-glycerol. Phosphatidate + H2O <=> 1,2-Diacyl-sn-glycerol + Orthophosphate (R02239, EC 3.1.3.4). Catalysed by phosphatidate phosphatase LPIN: NCS54_00142400.
4) 1,2-Diacyl-sn-glycerol <=> Triacylglycerol. Triacylglycerol + CoA <=> 1,2-Diacyl-sn-glycerol + Acyl-CoA (R02251, EC 2.3.1.20). Catalysed by diacylglycerol O-acyltransferase 1: NCS54_00596100.

[Ceramide biosynthesis (module M00094, complete in this genome)]
1) Palmitoyl-CoA + L-Serine <=> 3-Dehydrosphinganine. Palmitoyl-CoA + L-Serine <=> 3-Dehydrosphinganine + CoA + CO2 (R01281, EC 2.3.1.50). Catalysed by serine palmitoyltransferase: NCS54_00506300, NCS54_00830400.
2) 3-Dehydrosphinganine <=> Sphinganine. Sphinganine + NADP+ <=> 3-Dehydrosphinganine + NADPH + H+ (R02978, EC 1.1.1.102). Catalysed by 3-dehydrosphinganine reductase: NCS54_00486700.
3) Sphinganine <=> Dihydroceramide. Acyl-CoA + Sphinganine <=> CoA + Dihydroceramide (R06517, EC 2.3.1.297). Catalysed by very-long-chain ceramide synthase: NCS54_00286500, NCS54_01038200, NCS54_01389900, NCS54_01390000.
4) Dihydroceramide <=> N-Acylsphingosine. Dihydroceramide + 2 Ferrocytochrome b5 + Oxygen + 2 H+ <=> N-Acylsphingosine + 2 Ferricytochrome b5 + 2 H2O (R06519, EC 1.14.19.17). Catalysed by sphingolipid 4-desaturase/C4-monooxygenase: NCS54_00727700.

[Proline metabolism (module M00972, complete in this genome)]
1) L-Ornithine <=> L-Glutamate 5-semialdehyde. L-Ornithine + 2-Oxoglutarate <=> L-Glutamate 5-semialdehyde + L-Glutamate (R00667, EC 2.6.1.13). Catalysed by ornithine--oxo-acid transaminase: NCS54_00264000, NCS54_00894800, NCS54_01036400, NCS54_01377700, NCS54_01454500.
2) L-Glutamate 5-semialdehyde <=> (S)-1-Pyrroline-5-carboxylate. L-Glutamate 5-semialdehyde <=> (S)-1-Pyrroline-5-carboxylate + H2O (R03314). Non-enzymatic.
3) (S)-1-Pyrroline-5-carboxylate <=> L-Proline. L-Proline + NAD+ <=> (S)-1-Pyrroline-5-carboxylate + NADH + H+ (R01248, EC 1.5.1.2). Catalysed by pyrroline-5-carboxylate reductase: NCS54_00587600, NCS54_00757900, NCS54_00766000, NCS54_00933200, NCS54_01255700, NCS54_01344900. Alternatively: L-Proline + NADP+ <=> (S)-1-Pyrroline-5-carboxylate + NADPH + H+ (R01251, EC 1.5.1.2). Catalysed by pyrroline-5-carboxylate reductase: NCS54_00587600, NCS54_00757900, NCS54_00766000, NCS54_00933200, NCS54_01255700, NCS54_01344900.
4) L-Proline <=> (S)-1-Pyrroline-5-carboxylate. L-Proline + Quinone <=> (S)-1-Pyrroline-5-carboxylate + Hydroquinone (R01253, EC 1.5.5.2). Catalysed by proline dehydrogenase: NCS54_00509200.

[Neurosporaxanthin biosynthesis, fungi, lycopene => neurosporaxanthin (module M01042, complete in this genome)]
1) Lycopene <=> 3,4-Dehydrolycopene. Lycopene + Reduced acceptor + Oxygen <=> 3,4-Dehydrolycopene + Acceptor + H2O (R07518, EC 1.3.99.30). Catalysed by phytoene desaturase (3,4-didehydrolycopene-forming): NCS54_01343900.
2) 3,4-Dehydrolycopene <=> Torulene (R10508, EC 5.5.1.19). Catalysed by 15-cis-phytoene synthase / lycopene beta-cyclase: NCS54_01343800.
3) Torulene <=> 4'-Apo-beta,psi-caroten-4'-al. Torulene + Oxygen <=> 4'-Apo-beta,psi-caroten-4'-al + 3-Methyl-2-butenal (R09782, EC 1.13.11.59). Catalysed by torulene dioxygenase: NCS54_00854600, NCS54_00909500.
4) 4'-Apo-beta,psi-caroten-4'-al <=> Neurosporaxanthin. 4'-Apo-beta,psi-caroten-4'-al + NAD+ + H2O <=> Neurosporaxanthin + NADH + H+ (R09783, EC 1.2.1.82). Catalysed by beta-apo-4'-carotenal oxygenase: NCS54_00694000.

[Serine biosynthesis, glycerate-3P => serine (module M00020, complete in this genome)]
1) 3-Phospho-D-glycerate <=> 3-Phosphonooxypyruvate. 3-Phospho-D-glycerate + NAD+ <=> 3-Phosphonooxypyruvate + NADH + H+ (R01513, EC 1.1.1.95). Catalysed by D-3-phosphoglycerate dehydrogenase / 2-oxoglutarate reductase: NCS54_00293100, NCS54_01120800.
2) 3-Phosphonooxypyruvate <=> O-Phospho-L-serine. O-Phospho-L-serine + 2-Oxoglutarate <=> 3-Phosphonooxypyruvate + L-Glutamate (R04173, EC 2.6.1.52). Catalysed by phosphoserine aminotransferase: NCS54_01170800.
3) O-Phospho-L-serine <=> L-Serine. O-Phospho-L-serine + H2O <=> L-Serine + Orthophosphate (R00582, EC 3.1.3.3). Catalysed by phosphoserine phosphatase: NCS54_00415300.

[Phenylalanine biosynthesis, chorismate => phenylpyruvate => phenylalanine (module M00024, complete in this genome)]
1) Chorismate <=> Prephenate (R01715, EC 5.4.99.5). Catalysed by chorismate mutase: NCS54_00276600.
2) Prephenate <=> Phenylpyruvate. Prephenate <=> Phenylpyruvate + H2O + CO2 (R01373, EC 4.2.1.51). Catalysed by prephenate dehydratase: NCS54_01043000.
3) Phenylpyruvate <=> L-Phenylalanine. L-Phenylalanine + 2-Oxoglutarate <=> Phenylpyruvate + L-Glutamate (R00694, EC 2.6.1.1, 2.6.1.5, 2.6.1.57, 2.6.1.9). Catalysed by histidinol-phosphate aminotransferase: NCS54_00281400; aromatic amino acid aminotransferase I / 2-aminoadipate transaminase: NCS54_00056900, NCS54_00456400, NCS54_00907800, NCS54_01236800; aspartate aminotransferase, cytoplasmic: NCS54_00257800, NCS54_01349000; aspartate aminotransferase, mitochondrial: NCS54_00669400.

[C10-C20 isoprenoid biosynthesis, non-plant eukaryotes (module M00367, complete in this genome)]
1) Dimethylallyl diphosphate + Isopentenyl diphosphate <=> Geranyl diphosphate. Dimethylallyl diphosphate + Isopentenyl diphosphate <=> Diphosphate + Geranyl diphosphate (R01658, EC 2.5.1.1). Catalysed by farnesyl diphosphate synthase: NCS54_01149900; geranylgeranyl diphosphate synthase, type III: NCS54_00710300.
2) Geranyl diphosphate + Isopentenyl diphosphate <=> trans,trans-Farnesyl diphosphate. Geranyl diphosphate + Isopentenyl diphosphate <=> Diphosphate + trans,trans-Farnesyl diphosphate (R02003, EC 2.5.1.10). Catalysed by farnesyl diphosphate synthase: NCS54_01149900; geranylgeranyl diphosphate synthase, type III: NCS54_00710300.
3) trans,trans-Farnesyl diphosphate + Isopentenyl diphosphate <=> Geranylgeranyl diphosphate. trans,trans-Farnesyl diphosphate + Isopentenyl diphosphate <=> Diphosphate + Geranylgeranyl diphosphate (R02061, EC 2.5.1.29). Catalysed by geranylgeranyl diphosphate synthase, type III: NCS54_00710300.
